Organism: Bilophila wadsworthia 3_1_6
Category: Metabolite Pathway / Metabolic
Propagated by homology from SMP0000914

Description:
The synthesis of amino sugars and nucleotide sugars starts with the phosphorylation of N-Acetylmuramic acid (MurNac) through its transport from the periplasmic space to the cytoplasm. Once in the cytoplasm, MurNac and water undergo a reversible reaction catalyzed by N-acetylmuramic acid 6-phosphate etherase, producing a D-lactic acid and N-Acetyl-D-Glucosamine 6-phosphate. This latter compound can also be introduced into the cytoplasm through a phosphorylating PTS permase in the inner membrane that allows for the transport of N-Acetyl-D-glucosamine from the periplasmic space. N-Acetyl-D-Glucosamine 6-phosphate can also be obtained from chitin dependent reactions. Chitin is hydrated through a bifunctional chitinase to produce chitobiose. This in turn gets hydrated by a beta-hexosaminidase to produce N-acetyl-D-glucosamine. The latter undergoes an atp dependent phosphorylation leading to the production of N-Acetyl-D-Glucosamine 6-phosphate. N-Acetyl-D-Glucosamine 6-phosphate is then be deacetylated in order to produce Glucosamine 6-phosphate through a N-acetylglucosamine-6-phosphate deacetylase. This compound can either be isomerized or deaminated into Beta-D-fructofuranose 6-phosphate through a glucosamine-fructose-6-phosphate aminotransferase and a glucosamine-6-phosphate deaminase respectively. Glucosamine 6-phosphate undergoes a reversible reaction to glucosamine 1 phosphate through a phosphoglucosamine mutase. This compound is then acetylated through a bifunctional protein glmU to produce a N-Acetyl glucosamine 1-phosphate. N-Acetyl glucosamine 1-phosphate enters the nucleotide sugar synthesis by reacting with UTP and hydrogen ion through a bifunctional protein glmU releasing pyrophosphate and a Uridine diphosphate-N-acetylglucosamine.This compound can either be isomerized into a UDP-N-acetyl-D-mannosamine or undergo a reaction with phosphoenolpyruvic acid through UDP-N-acetylglucosamine 1-carboxyvinyltransferase releasing a phosphate and a UDP-N-Acetyl-alpha-D-glucosamine-enolpyruvate. UDP-N-acetyl-D-mannosamine undergoes a NAD dependent dehydrogenation through a UDP-N-acetyl-D-mannosamine dehydrogenase, releasing NADH, a hydrogen ion and a UDP-N-Acetyl-alpha-D-mannosaminuronate, This compound is then used in the production of enterobacterial common antigens. UDP-N-Acetyl-alpha-D-glucosamine-enolpyruvate is reduced through a NADPH dependent UDP-N-acetylenolpyruvoylglucosamine reductase, releasing a NADP and a UDP-N-acetyl-alpha-D-muramate. This compound is involved in the D-glutamine and D-glutamate metabolism.

Pathway: Amino Sugar and Nucleotide Sugar Metabolism III (SMP0429484)